Pathway: Metabolic pathways - Streptomyces griseoaurantiacus (part 3 of 4)
KEGG pathway sgrs01100
Organism: Streptomyces griseoaurantiacus (Prokaryotes > Bacteria > Actinomycetota > Streptomyces)
Projected from a reference pathway through KEGG orthologs, so not all of it need apply to this organism.
Only part of this genome's gene assignments is listed here.

Further reactions
  Glycine <=> L-Serine. 5,10-Methylenetetrahydrofolate + Glycine + H2O <=> Tetrahydrofolate + L-Serine (R00945, EC 2.1.2.1). Catalysed by glycine hydroxymethyltransferase: V9K83_12525.
  L-Glutamate <=> L-Glutamyl-tRNA(Glu). tRNA(Glu) + L-Glutamate + ATP <=> L-Glutamyl-tRNA(Glu) + Diphosphate + AMP (R05578, EC 6.1.1.17). Catalysed by glutamyl-tRNA synthetase: gltX (V9K83_08870).
  3-Ketoglutaryl-[acp] methyl ester <=> 3-Hydroxyglutaryl-[acp] methyl ester. 3-Ketoglutaryl-[acp] methyl ester + NADPH + H+ <=> 3-Hydroxyglutaryl-[acp] methyl ester + NADP+ (R10116, EC 1.1.1.100). Catalysed by 3-oxoacyl-[acyl-carrier protein] reductase: V9K83_25540.
  3-Ketopimeloyl-[acp] methyl ester <=> 3-Hydroxypimeloyl-[acp] methyl ester. 3-Ketopimeloyl-[acp] methyl ester + NADPH + H+ <=> 3-Hydroxypimeloyl-[acp] methyl ester + NADP+ (R10120, EC 1.1.1.100). Catalysed by 3-oxoacyl-[acyl-carrier protein] reductase: V9K83_25540.
  L-Proline <=> L-Prolyl-[pcp]. L-Proline + Peptidyl-carrier protein + ATP <=> L-Prolyl-[pcp] + AMP + Diphosphate (R06746, EC 6.2.1.53). Catalysed by L-proline---[L-prolyl-carrier protein] ligase: V9K83_10115.
  L-Prolyl-[pcp] <=> Pyrrole-2-carbonyl-[pcp]. L-Prolyl-[pcp] + 2 Electron-transferring flavoprotein <=> Pyrrole-2-carbonyl-[pcp] + 2 Reduced electron-transferring flavoprotein (R06747, EC 1.3.8.14). Catalysed by L-prolyl-PCP dehydrogenase: redW (V9K83_10175).
  Dodecanoyl-[acyl-carrier protein] <=> Dodecanoic acid. Dodecanoyl-[acyl-carrier protein] + H2O <=> Acyl-carrier protein + Dodecanoic acid (R04014, EC 3.1.2.14, 3.1.2.21). Catalysed by thioesterase: V9K83_10105.
  Dodecanoic acid <=> 4-Keto-2-undecylpyrroline. Dodecanoic acid + Malonyl-CoA + Glycine <=> 4-Keto-2-undecylpyrroline + 2 H2O + 2 CO2 + CoA (R11664). Catalysed by polyketide synthase: V9K83_10110.
  4-Keto-2-undecylpyrroline <=> 2-Undecylpyrrole. 4-Keto-2-undecylpyrroline + NADPH + H+ <=> 2-Undecylpyrrole + NADP+ + H2O (R11663). Catalysed by oxidoreductase: V9K83_10110.
  4-Keto-2-undecylpyrroline <=> 2-Undecylpyrrole. 4-Keto-2-undecylpyrroline + NADH + H+ <=> 2-Undecylpyrrole + NAD+ + H2O (R11666). Catalysed by oxidoreductase: V9K83_10110.
  Guanosine <=> alpha-D-Ribose 1-phosphate. Guanosine + Orthophosphate <=> Guanine + alpha-D-Ribose 1-phosphate (R02147, EC 2.4.2.1). Catalysed by purine-nucleoside phosphorylase: V9K83_12120; purine-nucleoside/S-methyl-5'-thioadenosine phosphorylase / adenosine deaminase: pgeF.
  GTP <=> 2,5-Diamino-6-(5-phospho-D-ribosylamino)pyrimidin-4(3H)-one. GTP + 4 H2O <=> Formate + 2,5-Diamino-6-(5-phospho-D-ribosylamino)pyrimidin-4(3H)-one + 2 Orthophosphate (R00425, EC 3.5.4.25). Catalysed by GTP cyclohydrolase II: ribA (V9K83_05065), ribA (V9K83_17385).
  5-Amino-6-(1-D-ribitylamino)uracil + L-3,4-Dihydroxybutan-2-one 4-phosphate <=> 6,7-Dimethyl-8-(D-ribityl)lumazine. 5-Amino-6-(1-D-ribitylamino)uracil + L-3,4-Dihydroxybutan-2-one 4-phosphate <=> 6,7-Dimethyl-8-(D-ribityl)lumazine + 2 H2O + Orthophosphate (R04457, EC 2.5.1.78). Catalysed by 6,7-dimethyl-8-ribityllumazine synthase: ribH (V9K83_27385).
  4-Hydroxybenzoate + all-trans-Polyprenyl diphosphate <=> 4-Hydroxy-3-polyprenylbenzoate. all-trans-Polyprenyl diphosphate + 4-Hydroxybenzoate <=> 4-Hydroxy-3-polyprenylbenzoate + Diphosphate (R05000, EC 2.5.1.39). Catalysed by 4-hydroxybenzoate polyprenyltransferase: mqnP (V9K83_13790).
  L-Homocysteine <=> L-Methionine. 5-Methyltetrahydrofolate + L-Homocysteine <=> Tetrahydrofolate + L-Methionine (R00946, EC 2.1.1.13). Catalysed by 5-methyltetrahydrofolate--homocysteine methyltransferase: metH (V9K83_26375).
  Cob(II)yrinate a,c diamide <=> Adenosyl cobyrinate a,c diamide. 2 ATP + 2 Cob(II)yrinate a,c diamide + [Reduced NADPH---hemoprotein reductase] <=> 2 Triphosphate + 2 Adenosyl cobyrinate a,c diamide + [Oxidized NADPH---hemoprotein reductase] (R12184, EC 2.5.1.17). Catalysed by cob(I)alamin adenosyltransferase: cobO (V9K83_25465).
  Dimethylbenzimidazole <=> N1-(5-Phospho-alpha-D-ribosyl)-5,6-dimethylbenzimidazole. Nicotinate D-ribonucleotide + Dimethylbenzimidazole <=> Nicotinate + N1-(5-Phospho-alpha-D-ribosyl)-5,6-dimethylbenzimidazole + H+ (R04148, EC 2.4.2.21). Catalysed by nicotinate-nucleotide--dimethylbenzimidazole phosphoribosyltransferase: cobT (V9K83_24065), cobT (V9K83_26855).
  4-Methylbenzyl alcohol <=> p-Tolualdehyde. 4-Methylbenzyl alcohol + NAD+ <=> p-Tolualdehyde + NADH + H+ (R05282, EC 1.1.1.90). Catalysed by aryl-alcohol dehydrogenase: V9K83_07070.
  2-Methylbenzyl alcohol <=> 2-Methylbenzaldehyde. 2-Methylbenzyl alcohol + NAD+ <=> 2-Methylbenzaldehyde + NADH + H+ (R05348, EC 1.1.1.90). Catalysed by aryl-alcohol dehydrogenase: V9K83_07070.
  3-Methylbenzyl alcohol <=> 3-Methylbenzaldehyde. 3-Methylbenzyl alcohol + NAD+ <=> 3-Methylbenzaldehyde + NADH + H+ (R05347, EC 1.1.1.90). Catalysed by aryl-alcohol dehydrogenase: V9K83_07070.
  Fe-coproporphyrin III <=> Heme. Fe-coproporphyrin III + 2 Hydrogen peroxide <=> Heme + 2 CO2 + 4 H2O (R11522, EC 1.3.98.5). Catalysed by hydrogen peroxide-dependent heme synthase: hemQ (V9K83_06865).
  3-Hydroxy-L-kynurenine <=> 3-Hydroxyanthranilate. 3-Hydroxy-L-kynurenine + H2O <=> 3-Hydroxyanthranilate + L-Alanine (R02668, EC 3.7.1.3). Catalysed by kynureninase: kynU (V9K83_15095).
  Glycine <=> Iminoglycine. Glycine + Oxygen <=> Iminoglycine + Hydrogen peroxide (R07463, EC 1.4.3.19). Catalysed by glycine oxidase: thiO (V9K83_24405).
  4-Methyl-2-oxopentanoate + Thiamin diphosphate <=> 3-Methyl-1-hydroxybutyl-ThPP + CO2 (R07601, EC 1.2.4.4). Catalysed by 2-oxoisovalerate dehydrogenase E1 component subunit alpha: pdhA (V9K83_16070), pdhA (V9K83_16125).
  3-Methyl-1-hydroxybutyl-ThPP + Enzyme N6-(lipoyl)lysine <=> [Dihydrolipoyllysine-residue (2-methylpropanoyl)transferase] S-(3-methylbutanoyl)dihydrolipoyllysine + Thiamin diphosphate (R07602, EC 1.2.4.4). Catalysed by 2-oxoisovalerate dehydrogenase E1 component subunit alpha: pdhA.
  Enzyme N6-(dihydrolipoyl)lysine <=> Enzyme N6-(lipoyl)lysine. Enzyme N6-(dihydrolipoyl)lysine + NAD+ <=> Enzyme N6-(lipoyl)lysine + NADH + H+ (R07618, EC 1.8.1.4). Catalysed by dihydrolipoyl dehydrogenase: lpdA.
  3-Methylbutanoyl-CoA <=> 3-Methylcrotonyl-CoA. 3-Methylbutanoyl-CoA + FAD <=> 3-Methylcrotonyl-CoA + FADH2 (R04095, EC 1.3.8.7). Catalysed by acyl-CoA dehydrogenase: V9K83_26200.
  3-Methylcrotonyl-CoA <=> 3-Methylglutaconyl-CoA. ATP + 3-Methylcrotonyl-CoA + HCO3- <=> ADP + Orthophosphate + 3-Methylglutaconyl-CoA (R04138, EC 6.4.1.4). Catalysed by 3-methylcrotonyl-CoA carboxylase alpha subunit: V9K83_21435.
  D-Fructose 6-phosphate <=> D-Mannose 6-phosphate. D-Mannose 6-phosphate <=> D-Fructose 6-phosphate (R00772, EC 5.3.1.8). Catalysed by mannose-6-phosphate isomerase: manA (V9K83_20135).
  Pyruvate <=> L-Alanine. L-Alanine + 2-Oxoglutarate <=> Pyruvate + L-Glutamate (R00258, EC 2.6.1.2). Catalysed by alanine-synthesizing transaminase: V9K83_06130.
  N-Acetyl-L-glutamate <=> N-Acetyl-L-glutamate 5-phosphate. ATP + N-Acetyl-L-glutamate <=> ADP + N-Acetyl-L-glutamate 5-phosphate (R02649, EC 2.7.2.8). Catalysed by acetylglutamate kinase: argB (V9K83_26750).
  N-Acetyl-L-glutamate 5-phosphate <=> N-Acetyl-L-glutamate 5-semialdehyde. N-Acetyl-L-glutamate 5-semialdehyde + Orthophosphate + NADP+ <=> N-Acetyl-L-glutamate 5-phosphate + NADPH + H+ (R03443, EC 1.2.1.38). Catalysed by N-acetyl-gamma-glutamyl-phosphate reductase: argC (V9K83_26740).
  Indoleglycerol phosphate <=> Indole. Indoleglycerol phosphate <=> Indole + D-Glyceraldehyde 3-phosphate (R02340, EC 4.2.1.20). Catalysed by tryptophan synthase alpha chain: trpA (V9K83_24760).
  2-Dehydro-3-deoxy-D-arabino-heptonate 7-phosphate <=> 3-Dehydroquinate. 2-Dehydro-3-deoxy-D-arabino-heptonate 7-phosphate <=> 3-Dehydroquinate + Orthophosphate (R03083, EC 4.2.3.4). Catalysed by 3-dehydroquinate synthase: aroB (V9K83_27195).
  3-Dehydroquinate <=> 3-Dehydroshikimate. 3-Dehydroquinate <=> 3-Dehydroshikimate + H2O (R03084, EC 4.2.1.10). Catalysed by 3-dehydroquinate dehydratase II: aroQ (V9K83_25080).
  Shikimate 3-phosphate <=> 5-O-(1-Carboxyvinyl)-3-phosphoshikimate. Phosphoenolpyruvate + Shikimate 3-phosphate <=> Orthophosphate + 5-O-(1-Carboxyvinyl)-3-phosphoshikimate (R03460, EC 2.5.1.19). Catalysed by 3-phosphoshikimate 1-carboxyvinyltransferase: aroA (V9K83_10695).
  5-O-(1-Carboxyvinyl)-3-phosphoshikimate <=> Chorismate. 5-O-(1-Carboxyvinyl)-3-phosphoshikimate <=> Chorismate + Orthophosphate (R01714, EC 4.2.3.5). Catalysed by chorismate synthase: aroC (V9K83_27185).
  Acetyl phosphate <=> Acetyl-CoA. Acetyl-CoA + Orthophosphate <=> CoA + Acetyl phosphate (R00230, EC 2.3.1.8). Catalysed by phosphate acetyltransferase: pta (V9K83_09565).
  5,10-Methylenetetrahydrofolate <=> 5-Methyltetrahydrofolate. 5-Methyltetrahydrofolate + NAD+ <=> 5,10-Methylenetetrahydrofolate + NADH + H+ (R07168, EC 1.5.1.54). Catalysed by methylenetetrahydrofolate reductase (NADH): metF (V9K83_24430).
  2-Oxo-3-hydroxy-4-phosphobutanoate <=> O-Phospho-4-hydroxy-L-threonine. O-Phospho-4-hydroxy-L-threonine + 2-Oxoglutarate <=> 2-Oxo-3-hydroxy-4-phosphobutanoate + L-Glutamate (R05085, EC 2.6.1.52). Catalysed by phosphoserine aminotransferase: serC.
  2-Dehydro-3-deoxy-6-phospho-D-gluconate <=> D-Glyceraldehyde 3-phosphate + Pyruvate (R05605, EC 4.1.2.14). Catalysed by 2-dehydro-3-deoxyphosphogluconate aldolase / (4S)-4-hydroxy-2-oxoglutarate aldolase: eda (V9K83_23440).
  Adenosine <=> Inosine. Adenosine + H2O <=> Inosine + Ammonia (R01560, EC 3.5.4.4). Catalysed by purine-nucleoside/S-methyl-5'-thioadenosine phosphorylase / adenosine deaminase: pgeF.
  Inosine <=> Hypoxanthine. Inosine + Orthophosphate <=> Hypoxanthine + alpha-D-Ribose 1-phosphate (R01863, EC 2.4.2.1). Catalysed by purine-nucleoside phosphorylase: V9K83_12120; purine-nucleoside/S-methyl-5'-thioadenosine phosphorylase / adenosine deaminase: pgeF.
  Thiamin monophosphate <=> Thiamine. Thiamin monophosphate + H2O <=> Thiamine + Orthophosphate (R02135, EC 3.1.3.100). Catalysed by ribosome biogenesis GTPase / thiamine phosphate phosphatase: rsgA (V9K83_06365), rsgA (V9K83_10700).
  2-trans,6-trans-Farnesal <=> Farnesoic acid. 2-trans,6-trans-Farnesal + NAD+ + H2O <=> Farnesoic acid + NADH + H+ (R08146, EC 1.2.1.3). Catalysed by aldehyde dehydrogenase (NAD+): V9K83_04135, V9K83_12170.
  5,6-Dihydrouracil <=> 3-Ureidopropionate. 5,6-Dihydrouracil + H2O <=> 3-Ureidopropionate (R02269, EC 3.5.2.2). Catalysed by dihydropyrimidinase: hydA (V9K83_05810).
  (R)-5,6-Dihydrothymine <=> (R)-3-Ureidoisobutyrate. (R)-5,6-Dihydrothymine + H2O <=> (R)-3-Ureidoisobutyrate (R03055, EC 3.5.2.2). Catalysed by dihydropyrimidinase: hydA.
  Carbamoyl phosphate <=> N-Carbamoyl-L-aspartate. Carbamoyl phosphate + L-Aspartate <=> Orthophosphate + N-Carbamoyl-L-aspartate (R01397, EC 2.1.3.2). Catalysed by aspartate carbamoyltransferase catalytic subunit: V9K83_27230.
  N-Carbamoyl-L-aspartate <=> (S)-Dihydroorotate. (S)-Dihydroorotate + H2O <=> N-Carbamoyl-L-aspartate (R01993, EC 3.5.2.3). Catalysed by dihydroorotase: V9K83_27235.
  Orotate + 5-Phospho-alpha-D-ribose 1-diphosphate <=> Orotidine 5'-phosphate. Orotidine 5'-phosphate + Diphosphate <=> Orotate + 5-Phospho-alpha-D-ribose 1-diphosphate (R01870, EC 2.4.2.10). Catalysed by orotate phosphoribosyltransferase: pyrE (V9K83_15125).
  Orotidine 5'-phosphate <=> UMP. Orotidine 5'-phosphate <=> UMP + CO2 (R00965, EC 4.1.1.23). Catalysed by orotidine-5'-phosphate decarboxylase: pyrF (V9K83_27260).
  Urocanate <=> 4-Imidazolone-5-propanoate. 4-Imidazolone-5-propanoate <=> Urocanate + H2O (R02914, EC 4.2.1.49). Catalysed by urocanate hydratase: hutU (V9K83_19925).
  4-Imidazolone-5-propanoate <=> N-Formimino-L-glutamate. 4-Imidazolone-5-propanoate + H2O <=> N-Formimino-L-glutamate (R02288, EC 3.5.2.7). Catalysed by imidazolonepropionase: hutI (V9K83_19940).
  (S)-Malate <=> Glyoxylate. (S)-Malate + CoA <=> Acetyl-CoA + H2O + Glyoxylate (R00472, EC 2.3.3.9). Catalysed by malate synthase: aceB (V9K83_06040).
  (2S)-2-Phospholactate <=> (2S)-Lactyl-2-diphospho-5'-guanosine. (2S)-2-Phospholactate + GTP <=> (2S)-Lactyl-2-diphospho-5'-guanosine + Diphosphate (R09397, EC 2.7.7.68). Catalysed by 2-phospho-L-lactate/phosphoenolpyruvate guanylyltransferase: cofC (V9K83_08780).
  (2S)-Lactyl-2-diphospho-5'-guanosine + 7,8-Didemethyl-8-hydroxy-5-deazariboflavin <=> Coenzyme F420-0. 7,8-Didemethyl-8-hydroxy-5-deazariboflavin + (2S)-Lactyl-2-diphospho-5'-guanosine <=> Coenzyme F420-0 + GMP (R09398, EC 2.7.8.28). Catalysed by LPPG:FO 2-phospho-L-lactate transferase: cofD (V9K83_20085).
  1-(2-Carboxyphenylamino)-1-deoxy-D-ribulose 5-phosphate <=> Indoleglycerol phosphate. 1-(2-Carboxyphenylamino)-1-deoxy-D-ribulose 5-phosphate <=> Indoleglycerol phosphate + CO2 + H2O (R03508, EC 4.1.1.48). Catalysed by indole-3-glycerol phosphate synthase: trpC (V9K83_24745).
  Indoleglycerol phosphate <=> L-Tryptophan. L-Serine + Indoleglycerol phosphate <=> L-Tryptophan + D-Glyceraldehyde 3-phosphate + H2O (R02722, EC 4.2.1.20). Catalysed by tryptophan synthase alpha chain: trpA.
  D-glycero-beta-D-manno-Heptose 7-phosphate <=> D-glycero-beta-D-manno-Heptose 1,7-bisphosphate. ATP + D-glycero-beta-D-manno-Heptose 7-phosphate <=> ADP + D-glycero-beta-D-manno-Heptose 1,7-bisphosphate (R05646, EC 2.7.1.167). Catalysed by D-beta-D-heptose 7-phosphate kinase / D-beta-D-heptose 1-phosphate adenosyltransferase: rfaE2 (V9K83_06245).
  D-glycero-beta-D-manno-Heptose 1-phosphate <=> ADP-D-glycero-beta-D-manno-heptose. ATP + D-glycero-beta-D-manno-Heptose 1-phosphate <=> Diphosphate + ADP-D-glycero-beta-D-manno-heptose (R05644, EC 2.7.7.70). Catalysed by D-beta-D-heptose 7-phosphate kinase / D-beta-D-heptose 1-phosphate adenosyltransferase: rfaE2.
  Homogentisate <=> 4-Maleylacetoacetate. Homogentisate + Oxygen <=> 4-Maleylacetoacetate (R02519, EC 1.13.11.5). Catalysed by homogentisate 1,2-dioxygenase: hmgA (V9K83_26080).
  4-Fumarylacetoacetate <=> Acetoacetate + Fumarate. Acetoacetate + Fumarate <=> 4-Fumarylacetoacetate + H2O (R01364, EC 3.7.1.2). Catalysed by fumarylacetoacetase: fahA (V9K83_13605).
  3-Oxopropanoate <=> Acetyl-CoA. 3-Oxopropanoate + CoA + NAD+ <=> Acetyl-CoA + CO2 + NADH + H+ (R00705, EC 1.2.1.18, 1.2.1.27). Catalysed by malonate-semialdehyde dehydrogenase (acetylating) / methylmalonate-semialdehyde dehydrogenase: V9K83_02320.
  3-Oxopropanoate <=> Acetyl-CoA. 3-Oxopropanoate + CoA + NADP+ <=> Acetyl-CoA + CO2 + NADPH + H+ (R00706, EC 1.2.1.18). Catalysed by malonate-semialdehyde dehydrogenase (acetylating) / methylmalonate-semialdehyde dehydrogenase: V9K83_02320.
  GTP <=> (8S)-3',8-Cyclo-7,8-dihydroguanosine 5'-triphosphate. GTP + S-Adenosyl-L-methionine + Reduced acceptor <=> (8S)-3',8-Cyclo-7,8-dihydroguanosine 5'-triphosphate + 5'-Deoxyadenosine + L-Methionine + Acceptor (R09394, EC 4.1.99.22). Catalysed by GTP 3',8-cyclase: moaA (V9K83_25585).
  (8S)-3',8-Cyclo-7,8-dihydroguanosine 5'-triphosphate <=> Precursor Z. (8S)-3',8-Cyclo-7,8-dihydroguanosine 5'-triphosphate + H2O <=> Precursor Z + Diphosphate (R11372, EC 4.6.1.17). Catalysed by cyclic pyranopterin monophosphate synthase: moaC (V9K83_19240).
  3-Aminopropanal <=> beta-Alanine. 3-Aminopropanal + NAD+ + H2O <=> beta-Alanine + NADH + H+ (R00904, EC 1.2.1.3). Catalysed by aldehyde dehydrogenase (NAD+): V9K83_04135, V9K83_12170.
  8-Amino-7-(carboxyamino)nonanoate <=> Dethiobiotin. 8-Amino-7-(carboxyamino)nonanoate + ATP <=> Dethiobiotin + ADP + Orthophosphate (R12934, EC 6.3.3.3). Catalysed by dethiobiotin synthetase: bioD.
  S-Adenosyl-L-homocysteine <=> L-Homocysteine. S-Adenosyl-L-homocysteine + H2O <=> Adenosine + L-Homocysteine (R00192, EC 3.13.2.1). Catalysed by adenosylhomocysteinase: ahcY (V9K83_20145).
  N4-Acetylaminobutanal <=> 4-Acetamidobutanoate. N4-Acetylaminobutanal + NAD+ + H2O <=> 4-Acetamidobutanoate + NADH + H+ (R05050, EC 1.2.1.3). Catalysed by aldehyde dehydrogenase (NAD+): V9K83_04135, V9K83_12170.
  (R)-2-Methylmalate <=> 2-Methylmaleate. (R)-2-Methylmalate <=> 2-Methylmaleate + H2O (R03896, EC 4.2.1.35). Catalysed by 3-isopropylmalate/(R)-2-methylmalate dehydratase large subunit: leuC; 3-isopropylmalate/(R)-2-methylmalate dehydratase small subunit: leuD.
  2-Methylmaleate <=> D-erythro-3-Methylmalate. 2-Methylmaleate + H2O <=> D-erythro-3-Methylmalate (R03898, EC 4.2.1.35). Catalysed by 3-isopropylmalate/(R)-2-methylmalate dehydratase large subunit: leuC; 3-isopropylmalate/(R)-2-methylmalate dehydratase small subunit: leuD.
  Catechol <=> cis,cis-Muconate. Catechol + Oxygen <=> cis,cis-Muconate (R00817, EC 1.13.11.1). Catalysed by catechol 1,2-dioxygenase: V9K83_11430.
  2,5-Dioxopentanoate <=> 2-Oxoglutarate. 2,5-Dioxopentanoate + NADP+ + H2O <=> 2-Oxoglutarate + NADPH + H+ (R00264, EC 1.2.1.3). Catalysed by aldehyde dehydrogenase (NAD+): V9K83_04135, V9K83_12170.
  (S)-1-Pyrroline-5-carboxylate <=> L-Proline. L-Proline + NAD+ <=> (S)-1-Pyrroline-5-carboxylate + NADH + H+ (R01248, EC 1.5.1.2). Catalysed by pyrroline-5-carboxylate reductase: proC.
  4-Aminobutanoate <=> Succinate semialdehyde. 4-Aminobutanoate + 2-Oxoglutarate <=> Succinate semialdehyde + L-Glutamate (R01648, EC 2.6.1.19). Catalysed by 4-aminobutyrate aminotransferase / (S)-3-amino-2-methylpropionate transaminase / 5-aminovalerate transaminase: gabT.
  Benzyl alcohol <=> Benzaldehyde. Benzyl alcohol + NAD+ <=> Benzaldehyde + NADH + H+ (R01763, EC 1.1.1.90). Catalysed by aryl-alcohol dehydrogenase: V9K83_07070.
  CDP-diacylglycerol <=> Phosphatidylserine. CDP-diacylglycerol + L-Serine <=> CMP + Phosphatidylserine (R01800, EC 2.7.8.8). Catalysed by CDP-diacylglycerol---serine O-phosphatidyltransferase: pssA (V9K83_05720).
  L-Arogenate <=> L-Phenylalanine. L-Arogenate <=> L-Phenylalanine + H2O + CO2 (R00691, EC 4.2.1.51). Catalysed by prephenate dehydratase: pheA.
  L-Glutamate 5-semialdehyde <=> L-Glutamate. L-Glutamate 5-semialdehyde + NADP+ + H2O <=> L-Glutamate + NADPH + H+ (R13148, EC 1.2.1.88). Catalysed by 1-pyrroline-5-carboxylate dehydrogenase: pruA (V9K83_08970).
  Starch <=> D-Glucose 1-phosphate. Starch + Orthophosphate <=> Amylose + D-Glucose 1-phosphate (R02111, EC 2.4.1.1). Catalysed by 4-alpha-glucanotransferase: malQ (V9K83_21930).
  D-Glucose 1-phosphate <=> D-Glucose 6-phosphate (R08639, EC 5.4.2.2). Catalysed by phosphoglucomutase: pgm.
  Ubiquinone + NADH + H+ => Ubiquinol + NAD+. Ubiquinone + NADH + H+ + 4 H+ <=> Ubiquinol + NAD+ + 4 H+ (R11945, EC 7.1.1.2). Catalysed by NADH-quinone oxidoreductase subunit B: V9K83_13515, V9K83_13685; NADH-quinone oxidoreductase subunit D: V9K83_14280; NADH-quinone oxidoreductase subunit E: nuoE (V9K83_13670); NADH-quinone oxidoreductase subunit F: nuoF (V9K83_13665); NADH-quinone oxidoreductase subunit K: nuoK (V9K83_13490), nuoK (V9K83_13640); NADH-quinone oxidoreductase subunit N: V9K83_13475.
  D-Ribose 5-phosphate + D-Glyceraldehyde 3-phosphate + L-Glutamine <=> Pyridoxal phosphate. D-Ribose 5-phosphate + D-Glyceraldehyde 3-phosphate + L-Glutamine <=> Pyridoxal phosphate + L-Glutamate + 3 H2O + Orthophosphate (R10089, EC 4.3.3.6). Catalysed by pyridoxal 5'-phosphate synthase pdxS subunit: pdxS (V9K83_27065); pyridoxal 5'-phosphate synthase pdxT subunit: pdxT (V9K83_27070).
  2-Oxoadipate <=> Glutaryl-CoA. 2-Oxoadipate + CoA + NAD+ <=> Glutaryl-CoA + CO2 + NADH + H+ (R01933, EC 1.2.1.-). Catalysed by dihydrolipoyl dehydrogenase: lpdA.
  3-Oxostearoyl-[acp] <=> (3R)-3-Hydroxyoctadecanoyl-[acyl-carrier protein]. 3-Oxostearoyl-[acp] + NADPH + H+ <=> (3R)-3-Hydroxyoctadecanoyl-[acyl-carrier protein] + NADP+ (R07763, EC 1.1.1.100). Catalysed by 3-oxoacyl-[acyl-carrier protein] reductase: V9K83_25540.
  Octanoic acid <=> [Lipoyl-carrier protein E2]-N6-octanoyl-L-lysine. ATP + Octanoic acid + Lipoyl-carrier protein E2 <=> [Lipoyl-carrier protein E2]-N6-octanoyl-L-lysine + AMP + Diphosphate (R12429, EC 6.3.1.20). Catalysed by lipoate---protein ligase: V9K83_30675.
  Retinol <=> Retinal. Retinol + NAD+ <=> Retinal + NADH + H+ (R02124, EC 1.1.1.1). Catalysed by alcohol dehydrogenase: V9K83_00500.
  CoA <=> Acyl-carrier protein. CoA + Apo-[acyl-carrier protein] <=> Adenosine 3',5'-bisphosphate + Acyl-carrier protein (R01625, EC 2.7.8.-). Catalysed by 4'-phosphopantetheinyl transferase: V9K83_10155.
  Butanoyl-CoA <=> Crotonoyl-CoA. Butanoyl-CoA + NADP+ <=> Crotonoyl-CoA + NADPH + H+ (R09738, EC 1.3.1.86). Catalysed by crotonyl-CoA reductase: ccrA (V9K83_05690).
  3-Oxopropanoate <=> beta-Alanine. beta-Alanine + 2-Oxoglutarate <=> 3-Oxopropanoate + L-Glutamate (R00908, EC 2.6.1.19). Catalysed by 4-aminobutyrate aminotransferase / (S)-3-amino-2-methylpropionate transaminase / 5-aminovalerate transaminase: gabT.
  Propanoyl-CoA <=> Propanoyl phosphate. Propanoyl-CoA + Orthophosphate <=> Propanoyl phosphate + CoA (R00921, EC 2.3.1.8). Catalysed by phosphate acetyltransferase: pta.
  2-Chloro-3-oxoadipate <=> 2,5-Dichloro-4-oxohex-2-enedioate. 2,5-Dichloro-4-oxohex-2-enedioate + 2 NADH + 2 H+ <=> 2-Chloro-3-oxoadipate + Hydrochloric acid + 2 NAD+ (R06848, EC 1.3.1.32). Catalysed by maleylacetate reductase: V9K83_00380.
  2,5-Dichloro-4-oxohex-2-enedioate <=> 2,5-Dichloro-carboxymethylenebut-2-en-4-olide. 2,5-Dichloro-carboxymethylenebut-2-en-4-olide + H2O <=> 2,5-Dichloro-4-oxohex-2-enedioate (R06835, EC 3.1.1.45). Catalysed by carboxymethylenebutenolidase: V9K83_29615.
  L-Glutamate <=> L-Glutamine. L-Glutamine + H2O <=> L-Glutamate + Ammonia (R00256, EC 3.5.1.2, 6.3.5.5). Catalysed by carbamoyl-phosphate synthase large subunit: carB; carbamoyl-phosphate synthase small subunit: carA; phosphoribosylformylglycinamidine synthase subunit PurQ / glutaminase: purQ.
  2-Oxoglutarate <=> L-Glutamate. 2 L-Glutamate + NADP+ <=> L-Glutamine + 2-Oxoglutarate + NADPH + H+ (R00114, EC 1.4.1.13). Catalysed by glutamate synthase (NADPH) large chain: gltB.
  L-Glutamate <=> (S)-1-Pyrroline-5-carboxylate. (S)-1-Pyrroline-5-carboxylate + NAD+ + 2 H2O <=> L-Glutamate + NADH + H+ (R00707, EC 1.2.1.88). Catalysed by 1-pyrroline-5-carboxylate dehydrogenase: pruA.
  L-erythro-4-Hydroxyglutamate <=> L-1-Pyrroline-3-hydroxy-5-carboxylate. L-1-Pyrroline-3-hydroxy-5-carboxylate + NAD+ + 2 H2O <=> L-erythro-4-Hydroxyglutamate + NADH + H+ (R04444, EC 1.2.1.88). Catalysed by 1-pyrroline-5-carboxylate dehydrogenase: pruA.
  L-erythro-4-Hydroxyglutamate <=> L-1-Pyrroline-3-hydroxy-5-carboxylate. L-1-Pyrroline-3-hydroxy-5-carboxylate + NADP+ + 2 H2O <=> L-erythro-4-Hydroxyglutamate + NADPH + H+ (R04445, EC 1.2.1.88). Catalysed by 1-pyrroline-5-carboxylate dehydrogenase: pruA.
  L-erythro-4-Hydroxyglutamate <=> L-4-Hydroxyglutamate semialdehyde. L-erythro-4-Hydroxyglutamate + NADH + H+ <=> L-4-Hydroxyglutamate semialdehyde + NAD+ + H2O (R05051, EC 1.2.1.88). Catalysed by 1-pyrroline-5-carboxylate dehydrogenase: pruA.
  L-Threonine <=> L-2-Amino-3-oxobutanoic acid. L-Threonine + NAD+ <=> L-2-Amino-3-oxobutanoic acid + NADH + H+ (R01465, EC 1.1.1.103). Catalysed by threonine 3-dehydrogenase: tdh (V9K83_04505).
  Acetaldehyde <=> Acetate. Acetaldehyde + NAD+ + H2O <=> Acetate + NADH + H+ (R00710, EC 1.2.1.3). Catalysed by aldehyde dehydrogenase (NAD+): V9K83_04135, V9K83_12170.
  Pyruvate <=> Acetyl-CoA. Pyruvate + CoA + NAD+ <=> Acetyl-CoA + CO2 + NADH + H+ (R00209, EC 1.2.1.104). Catalysed by pyruvate dehydrogenase E1 component: aceE (V9K83_23125), aceE (V9K83_24020); dihydrolipoyl dehydrogenase: lpdA; pyruvate dehydrogenase E2 component (dihydrolipoyllysine-residue acetyltransferase): sucB (V9K83_24030).
  Pyruvate <=> Acetyl-CoA. Acetyl-CoA + Formate <=> CoA + Pyruvate (R00212, EC 2.3.1.54). Catalysed by formate C-acetyltransferase: pflB (V9K83_03540).
  Phosphoenolpyruvate <=> Pyruvate. Nucleoside triphosphate + Pyruvate <=> NDP + Phosphoenolpyruvate (R02320, EC 2.7.1.40). Catalysed by pyruvate kinase: pyk.
  Phosphoenolpyruvate <=> Enolpyruvoyl-2-diphospho-5'-guanosine. Phosphoenolpyruvate + GTP <=> Enolpyruvoyl-2-diphospho-5'-guanosine + Diphosphate (R12646, EC 2.7.7.105). Catalysed by 2-phospho-L-lactate/phosphoenolpyruvate guanylyltransferase: cofC.
  Enolpyruvoyl-2-diphospho-5'-guanosine <=> Dehydro coenzyme F420-0. Enolpyruvoyl-2-diphospho-5'-guanosine + 7,8-Didemethyl-8-hydroxy-5-deazariboflavin <=> GMP + Dehydro coenzyme F420-0 (R12648, EC 2.7.8.28). Catalysed by LPPG:FO 2-phospho-L-lactate transferase: cofD.
  2-Oxoglutarate <=> Succinyl-CoA. 2-Oxoglutarate + CoA + NAD+ <=> Succinyl-CoA + CO2 + NADH + H+ (R08549, EC 1.2.1.105). Catalysed by dihydrolipoyl dehydrogenase: lpdA.
  D-Glutamate <=> D-Glutamine. D-Glutamine + H2O <=> D-Glutamate + Ammonia (R01579, EC 3.5.1.2). Catalysed by phosphoribosylformylglycinamidine synthase subunit PurQ / glutaminase: purQ.
  trans,trans-Farnesyl diphosphate <=> (1E,4S,5E,7R)-Germacra-1(10),5-dien-11-ol. trans,trans-Farnesyl diphosphate + H2O <=> (1E,4S,5E,7R)-Germacra-1(10),5-dien-11-ol + Diphosphate (R07647, EC 4.2.3.22). Catalysed by germacradienol/geosmin synthase: cyc2 (V9K83_06655).
  2-Methylpropanoyl-CoA <=> 2-Methylprop-2-enoyl-CoA. 2-Methylpropanoyl-CoA + Acceptor <=> 2-Methylprop-2-enoyl-CoA + Reduced acceptor (R02661, EC 1.3.8.7). Catalysed by acyl-CoA dehydrogenase: V9K83_26200.
  2-Methylprop-2-enoyl-CoA <=> (S)-3-Hydroxyisobutyryl-CoA. 2-Methylprop-2-enoyl-CoA + H2O <=> (S)-3-Hydroxyisobutyryl-CoA (R04224, EC 4.2.1.17). Catalysed by enoyl-CoA hydratase: V9K83_09335.
  (S)-Methylmalonate semialdehyde <=> Propanoyl-CoA. (S)-Methylmalonate semialdehyde + CoA + NAD+ <=> Propanoyl-CoA + CO2 + NADH + H+ (R00935, EC 1.2.1.27). Catalysed by malonate-semialdehyde dehydrogenase (acetylating) / methylmalonate-semialdehyde dehydrogenase: V9K83_02320.
  (S)-Methylmalonate semialdehyde <=> Methylmalonate. (S)-Methylmalonate semialdehyde + NAD+ + H2O <=> Methylmalonate + NADH + H+ (R03869, EC 1.2.1.3). Catalysed by aldehyde dehydrogenase (NAD+): V9K83_04135, V9K83_12170.
  (S)-Methylmalonate semialdehyde <=> L-3-Aminoisobutanoate. L-3-Aminoisobutanoate + 2-Oxoglutarate <=> (S)-Methylmalonate semialdehyde + L-Glutamate (R04188, EC 2.6.1.22). Catalysed by 4-aminobutyrate aminotransferase / (S)-3-amino-2-methylpropionate transaminase / 5-aminovalerate transaminase: gabT.
  L-Phenylalanine <=> 2-Phenylacetamide. L-Phenylalanine + Oxygen <=> 2-Phenylacetamide + CO2 (R00698, EC 1.11.1.21). Catalysed by catalase-peroxidase: katG (V9K83_28885).
  Mandelonitrile <=> Prunasin. Prunasin + H2O <=> Mandelonitrile + D-Glucose (R02558, EC 3.2.1.21). Catalysed by beta-glucosidase: V9K83_08945; beta-glucosidase: V9K83_02685.
  Prunasin <=> Amygdalin. Prunasin + D-Glucose <=> Amygdalin + H2O (R02985, EC 3.2.1.21). Catalysed by beta-glucosidase: V9K83_08945; beta-glucosidase: V9K83_02685.
  Quercetin <=> Isoquercitrin. Isoquercitrin + H2O <=> Quercetin + beta-D-Glucose (R13065, EC 3.2.1.21). Catalysed by beta-glucosidase: V9K83_08945; beta-glucosidase: V9K83_02685.
  4-Coumaryl alcohol <=> p-Hydroxyphenyl lignin (R04007, EC 1.11.1.21). Catalysed by catalase-peroxidase: katG.
  Coniferyl alcohol <=> Guaiacyl lignin (R02596, EC 1.11.1.21). Catalysed by catalase-peroxidase: katG.
  Sinapyl alcohol <=> Syringyl lignin (R03919, EC 1.11.1.21). Catalysed by catalase-peroxidase: katG.
  Itaconate <=> Itaconyl-CoA. ATP + Itaconate + CoA <=> ADP + Orthophosphate + Itaconyl-CoA (R02404, EC 6.2.1.5). Catalysed by succinyl-CoA synthetase alpha subunit: sucD; succinyl-CoA synthetase beta subunit: sucC.
  2-Deoxy-5-keto-D-gluconic acid 6-phosphate <=> 2-Deoxy-5-keto-D-gluconic acid. 2-Deoxy-5-keto-D-gluconic acid + ATP <=> 2-Deoxy-5-keto-D-gluconic acid 6-phosphate + ADP (R05661, EC 2.7.1.92). Catalysed by 5-dehydro-2-deoxygluconokinase: iolC (V9K83_02305).
  GDP <=> GTP. GTP + Pyruvate <=> GDP + Phosphoenolpyruvate (R00430, EC 2.7.1.40). Catalysed by pyruvate kinase: pyk.
  Guanine <=> GMP. GMP + Diphosphate <=> Guanine + 5-Phospho-alpha-D-ribose 1-diphosphate (R01229, EC 2.4.2.8). Catalysed by hypoxanthine phosphoribosyltransferase: hpt (V9K83_14340).
  Xanthine <=> Xanthosine 5'-phosphate. Xanthosine 5'-phosphate + Diphosphate <=> Xanthine + 5-Phospho-alpha-D-ribose 1-diphosphate (R02142, EC 2.4.2.8). Catalysed by hypoxanthine phosphoribosyltransferase: hpt.
  Xanthosine <=> Xanthine. Xanthosine + Orthophosphate <=> Xanthine + alpha-D-Ribose 1-phosphate (R02297, EC 2.4.2.1). Catalysed by purine-nucleoside phosphorylase: V9K83_12120.
  dGTP <=> dGMP. dGTP + H2O <=> dGMP + Diphosphate (R01855, EC 3.6.1.-). Catalysed by XTP/dITP diphosphohydrolase: rdgB (V9K83_20830).
  Deoxyguanosine <=> Guanine. Deoxyguanosine + Orthophosphate <=> Guanine + 2-Deoxy-D-ribose 1-phosphate (R01969, EC 2.4.2.1). Catalysed by purine-nucleoside phosphorylase: V9K83_12120.
  Tetrahydrofolate <=> 10-Formyltetrahydrofolate. 10-Formyltetrahydrofolate + H2O <=> Formate + Tetrahydrofolate (R00944, EC 3.5.1.10). Catalysed by formyltetrahydrofolate deformylase: purU (V9K83_18760).
  Tetrahydrofolate <=> 10-Formyltetrahydrofolate. L-Methionyl-tRNA + 10-Formyltetrahydrofolate <=> Tetrahydrofolate + N-Formylmethionyl-tRNA (R03940, EC 2.1.2.9). Catalysed by methionyl-tRNA formyltransferase: fmt (V9K83_27300).
  Tetrahydrofolate <=> 5,10-Methenyltetrahydrofolate. 5'-Phosphoribosylglycinamide + 5,10-Methenyltetrahydrofolate + H2O <=> 5'-Phosphoribosyl-N-formylglycinamide + Tetrahydrofolate (R04326, EC 2.1.2.2). Catalysed by phosphoribosylglycinamide formyltransferase 1: purN.
  Adenosine <=> Adenine. Adenosine + Orthophosphate <=> Adenine + alpha-D-Ribose 1-phosphate (R01561, EC 2.4.2.1). Catalysed by purine-nucleoside phosphorylase: V9K83_12120; purine-nucleoside/S-methyl-5'-thioadenosine phosphorylase / adenosine deaminase: pgeF.
  dATP <=> dADP. dATP + Pyruvate <=> dADP + Phosphoenolpyruvate (R01138, EC 2.7.1.40). Catalysed by pyruvate kinase: pyk.
  Deoxyadenosine <=> Adenine. Deoxyadenosine + Orthophosphate <=> Adenine + 2-Deoxy-D-ribose 1-phosphate (R02557, EC 2.4.2.1). Catalysed by purine-nucleoside phosphorylase: V9K83_12120.
  Cob(I)yrinate a,c diamide <=> Adenosyl cobyrinate a,c diamide. Cob(I)yrinate a,c diamide + ATP <=> Adenosyl cobyrinate a,c diamide + Triphosphate (R05220, EC 2.5.1.17). Catalysed by cob(I)alamin adenosyltransferase: cobO.
  Hypoxanthine <=> Deoxyinosine. Deoxyinosine + Orthophosphate <=> Hypoxanthine + 2-Deoxy-D-ribose 1-phosphate (R02748, EC 2.4.2.1). Catalysed by purine-nucleoside phosphorylase: V9K83_12120.
  IMP <=> Hypoxanthine. IMP + Diphosphate <=> Hypoxanthine + 5-Phospho-alpha-D-ribose 1-diphosphate (R01132, EC 2.4.2.8). Catalysed by hypoxanthine phosphoribosyltransferase: hpt.
  Dimethylallyl diphosphate <=> tRNA containing 6-isopentenyladenosine. Dimethylallyl diphosphate + tRNA adenine <=> Diphosphate + tRNA containing 6-isopentenyladenosine (R01122, EC 2.5.1.75). Catalysed by tRNA dimethylallyltransferase: miaA (V9K83_07910).
  3-Methyl-2-oxobutanoic acid <=> L-Valine. L-Valine + Pyruvate <=> 3-Methyl-2-oxobutanoic acid + L-Alanine (R01215, EC 2.6.1.66). Catalysed by alanine-synthesizing transaminase: V9K83_06130.
